Ubiquinone and other terpenoid-quinone biosynthesis in Neisseria flavescens SK114
Subsystem of AGORA 1.03 Neisseria flavescens SK114, a genome-scale metabolic model of Neisseria flavescens SK114. It holds 15 reactions and 10 genes.

1. oxidoreductase
   2-Octaprenyl-3-methyl-6-methoxy-1,4-benzoquinone + Nicotinamide adenine dinucleotide phosphate - reduced + O2 => Water + Nicotinamide adenine dinucleotide phosphate + 2-Octaprenyl-3-methyl-5-hydroxy-6-methoxy-1,4-benzoquinone  (cytosol)
   Genes: g.2606.peg.1388

2. S-adenosylmethione:2-demthylmenaquinole methyltransferase (menaquinone 8), EC 2.1.1.163
   2-Demethylmenaquinol 8 + S-Adenosyl-L-methionine => S-Adenosyl-L-homocysteine + proton + Menaquinol 8  (cytosol)
   Genes: 596320.3.peg.1412

3. S-adenosylmethione:2-demthylmenaquinone methyltransferase (menaquinone 8)
   2-Demethylmenaquinone 8 + S-Adenosyl-L-methionine <=> S-Adenosyl-L-homocysteine + proton + Menaquinone 8  (cytosol)
   Genes: g.2606.peg.851

4. 2-heptaprenyl-1,4-naphthoquinone methyltransferase (EC 2.1.1.163)
   S-Adenosyl-L-methionine + Demethylphylloquinone <=> S-Adenosyl-L-homocysteine + proton + phylloquinone  (cytosol)
   Genes: g.2606.peg.851

5. Hydroxybenzoate octaprenyltransferase, EC 2.5.1.39
   4-hydroxybenzoate + all-trans-Octaprenyl diphosphate => 3-Octaprenyl-4-hydroxybenzoate + Diphosphate  (cytosol)
   Genes: 596320.3.peg.1166

6. Octaprenyl-hydroxybenzoate decarboxylase, EC 4.1.1.98
   3-Octaprenyl-4-hydroxybenzoate + proton => 2-Octaprenylphenol + carbon dioxide  (cytosol)
   Genes: 596320.3.peg.1623 and 596320.3.peg.439

7. R04987
   2-Octaprenylphenol + proton + Nicotinamide adenine dinucleotide phosphate - reduced + O2 => 2-Octaprenyl-6-hydroxyphenol + Water + Nicotinamide adenine dinucleotide phosphate  (cytosol)
   Genes: g.2606.peg.1443

8. 2-octaprenyl-6-hydroxyphenol methylase, EC 2.1.1.222
   2-Octaprenyl-6-hydroxyphenol + S-Adenosyl-L-methionine => 2-Octaprenyl-6-methoxyphenol + S-Adenosyl-L-homocysteine + proton  (cytosol)
   Genes: 596320.3.peg.599

9. 2-octaprenyl-6-methoxyphenol hydroxylase (anaerobic)
   2-Octaprenyl-6-methoxyphenol + 2 ATP + 3 Water + Nicotinamide adenine dinucleotide => 2-Octaprenyl-6-methoxy-1,4-benzoquinol + 2 ADP + 3 proton + Nicotinamide adenine dinucleotide - reduced + 2 hydrogenphosphate  (cytosol)

10. 2-Octaprenyl-6-methoxy-benzoquinol methylase, EC 2.1.1.201
   2-Octaprenyl-6-methoxy-1,4-benzoquinol + S-Adenosyl-L-methionine => 2-Octaprenyl-3-methyl-6-methoxy- 1,4-benzoquinol + S-Adenosyl-L-homocysteine + proton  (cytosol)
   Genes: 596320.3.peg.1412

11. 2-Octaprenyl-3-methyl-6-methoxy-1,4-benzoquinol hydroxylase
   2-Octaprenyl-3-methyl-6-methoxy- 1,4-benzoquinol + 0.5 O2 => 2-Octaprenyl-3-methyl-5-hydroxy-6-methoxy-1,4-benzoquinol  (cytosol)
   Genes: 596320.3.peg.2096

12. 3-Dimethylubiquinonol 3-methyltransferase, EC 2.1.1.64
   2-Octaprenyl-3-methyl-5-hydroxy-6-methoxy-1,4-benzoquinol + S-Adenosyl-L-methionine => S-Adenosyl-L-homocysteine + proton + Ubiquinol-8  (cytosol)
   Genes: 596320.3.peg.599

13. 2-Octaprenyl-3-methyl-6-methoxy-1,4-benzoquinol hydroxylase (anaerobic)
   2-Octaprenyl-3-methyl-6-methoxy- 1,4-benzoquinol + 2 ATP + 3 Water + Nicotinamide adenine dinucleotide => 2-Octaprenyl-3-methyl-5-hydroxy-6-methoxy-1,4-benzoquinol + 2 ADP + 3 proton + Nicotinamide adenine dinucleotide - reduced + 2 hydrogenphosphate  (cytosol)

14. 2-Octaprenylphenol hydroxylase
   2-Octaprenylphenol + 0.5 O2 => 2-Octaprenyl-6-hydroxyphenol  (cytosol)
   Genes: 596320.3.peg.834

15. 2-Octaprenylphenol hydroxylase (anaerobic)
   2-Octaprenylphenol + 2 ATP + 3 Water + Nicotinamide adenine dinucleotide => 2-Octaprenyl-6-hydroxyphenol + 2 ADP + 3 proton + Nicotinamide adenine dinucleotide - reduced + 2 hydrogenphosphate  (cytosol)

Genes: g.2606.peg.1388, 596320.3.peg.1412, g.2606.peg.851, 596320.3.peg.599, 596320.3.peg.1166, g.2606.peg.1443, 596320.3.peg.2096, 596320.3.peg.1623, 596320.3.peg.439, 596320.3.peg.834